One subsystem of GCM_P1_P5 (itsamit/GCM), a genome-scale metabolic model of an organism or community that the file does not name: 3 reactions and 3 genes.
The model file names no subsystems; reactions are grouped by the subsystem or pathway that their identifiers have in BiGG, VMH, KEGG or MetaCyc, so a group may be only a fragment of its pathway.

reaction | equation | compartment | EC | gene rule | PMID
dimethylallyl-diphosphate:leachianone-G 2''-dimethylallyltransferase | Leachianone G + DMAPP ⇌ Sophoraflavanone G + PPi + H+ | c0bsp | 2.5.1.71 | fig|6666666.1000596.peg.710 | -
dimethylallyl-diphosphate:leachianone-G 2''-dimethylallyltransferase | Leachianone G + DMAPP ⇌ Sophoraflavanone G + PPi + H+ | c0ml | 2.5.1.71 | fig|6666666.1000594.peg.145 | -
dimethylallyl-diphosphate:naringenin 8-dimethylallyltransferase | Naringenin + DMAPP ⇌ Flavaprenin + PPi + H+ | c0ml | 2.5.1.70 | fig|6666666.1000594.peg.1480 | -

Genes: fig|6666666.1000596.peg.710, fig|6666666.1000594.peg.145, fig|6666666.1000594.peg.1480

Subsystem: sophoraflavanone G biosynthesis